458253.0 (lanl/friendlyNets): Amino sugar and nucleotide sugar metabolism
Organism: uncultured Coprococcus sp.
9 reactions and 6 genes.
The model file names no subsystems; reactions are grouped by the subsystem or pathway that their identifiers have in BiGG, VMH, KEGG or MetaCyc, so a group may be only a fragment of its pathway.

1. UDP-N-acetylmuramate:NADP+ oxidoreductase, EC 1.1.1.158, 1.3.1.98
   NADP + UDP-MurNAc ⇌ UDP-N-acetylglucosamine enolpyruvate + NADPH + H+  (cytosol)
   Genes: SCG97927.1

2. chitobiose N-acetylglucosaminohydrolase, EC 3.2.1.52
   Chitobiose + H2O → 2 N-Acetyl-D-glucosamine  (cytosol)
   Genes: SCI29729.1

3. ATP:N-acetyl-D-glucosamine 6-phosphotransferase, EC 2.7.1.59
   ATP + N-Acetyl-D-glucosamine → ADP + H+ + N-Acetyl-D-glucosamine 6-phosphate  (cytosol)
   Genes: SCH44463.1

4. Acetyl-CoA:D-glucosamine-1-phosphate N-acetyltransferase, EC 2.3.1.157
   D-Glucosamine1-phosphate + Acetyl-CoA → N-Acetyl-D-glucosamine1-phosphate + CoA + H+  (cytosol)
   Genes: SCH37671.1

5. UTP:N-acetyl-alpha-D-glucosamine-1-phosphate uridylyltransferase, EC 2.7.7.23
   UTP + N-Acetyl-D-glucosamine1-phosphate → PPi + UDP-N-acetylglucosamine  (cytosol)
   Genes: SCH37671.1

6. Phosphoenolpyruvate:UDP-N-acetyl-D-glucosamine 1-carboxyvinyl-transferase, EC 2.5.1.7
   UDP-N-acetylglucosamine + Phosphoenolpyruvate → Phosphate + UDP-N-acetylglucosamine enolpyruvate  (cytosol)
   Genes: SCH86310.1

7. UDP-N-acetyl-D-glucosamine 4-epimerase, EC 5.1.3.2, 5.1.3.7
   UDP-N-acetylglucosamine → UDP-N-acetyl-D-galactosamine  (cytosol)

8. UDP-N-acetyl-D-glucosamine 2-epimerase, EC 5.1.3.14
   UDP-N-acetylglucosamine → UDP-N-acetyl-D-mannosamine  (cytosol)

9. D-Glucosamine 1-phosphate 1,6-phosphomutase, EC 5.4.2.10
   D-Glucosamine1-phosphate ⇌ D-Glucosamine phosphate  (cytosol)
   Genes: SCI46763.1